One subsystem of 1944646.3 (emmamglass/ProbioticsAndWomensHealth), a genome-scale metabolic model of Phoenicibacter congonensis: 9 reactions and 9 genes.
The model file names no subsystems; reactions are grouped by the subsystem or pathway that their identifiers have in BiGG, VMH, KEGG or MetaCyc, so a group may be only a fragment of its pathway.
Gene identifiers with a prefix, such as aeq:AEQU_0612, appear to be sequence matches in KEGG and can belong to other species.

1. 1-Deoxy-D-Xylulose-5-Phosphate Synthase, EC 2.2.1.7
   Pyruvate + H+ + Glyceraldehyde3-phosphate -> CO2 + 1-deoxy-D-xylulose5-phosphate  (cytosol)
   Genes: aeq:AEQU_0612

2. Hydroxymethylpyrimidine Kinase (Phosphorylating), EC 2.7.1.49
   Toxopyrimidine + ATP <-> ADP + H+ + 4-Amino-5-phosphomethyl-2-methylpyrimidine  (cytosol)
   Genes: rto:RTO_10880

3. Hydroxymethylpyrimidine Phosphokinase, EC 2.7.4.7
   4-Amino-5-phosphomethyl-2-methylpyrimidine + ATP <-> 4-Amino-2-methyl-5-diphosphomethylpyrimidine + ADP  (cytosol)
   Genes: rto:RTO_10880

4. Tmp-Ppase, EC 2.5.1.3
   H+ + 4-Methyl-5--2-phosphoethyl-thiazole + 4-Amino-2-methyl-5-diphosphomethylpyrimidine <-> PPi + Thiamine phosphate  (cytosol)
   Genes: cct:CC1_30740

5. Rxnqt-4191.D, EC 3.1.3.-, 3.1.3.100, 3.1.3.2
   Thiamine phosphate + H2O -> Thiamin + Phosphate + H+  (cytosol)
   Genes: psuu:Psuf_007680 or cbac:JI75_00980 or llm:llmg_1854

6. Thiamine Pyrophosphokinase, EC 2.7.6.2
   ATP + Thiamin <-> AMP + TPP + H+  (cytosol)
   Genes: cbac:JI75_06235

7. Thiamin Diphosphate Phosphohydrolase, EC 3.6.1.15
   H2O + TPP <-> Phosphate + H+ + Thiamine phosphate  (cytosol)
   Genes: psuu:Psuf_007680 or cbac:JI75_00980

8. ATP:thiamin-phosphate phosphotransferase, EC 2.7.4.16
   ATP + Thiamine phosphate -> ADP + TPP  (cytosol)
   Genes: oci:FEZ18_07890

9. Hydroxyethylthiazole Kinase, EC 2.7.1.50
   4-Methyl-5--2-hydroxyethyl-thiazole + ATP <-> 4-Methyl-5--2-phosphoethyl-thiazole + ADP + H+  (cytosol)
   Genes: cct:CC1_30730

Genes: psuu:Psuf_007680, cbac:JI75_00980, llm:llmg_1854, cbac:JI75_06235, aeq:AEQU_0612, rto:RTO_10880, cct:CC1_30730, cct:CC1_30740, oci:FEZ18_07890

Subsystem: Thiamine metabolism